Metabolic pathways - Klebsiella michiganensis RC10 (part 2 of 10)
KEGG pathway kmi01100
Organism: Klebsiella michiganensis RC10 (Prokaryotes > Bacteria > Enterobacteria > Klebsiella)
Projected from a reference pathway through KEGG orthologs, so not all of it need apply to this organism.

## Pentose phosphate pathway (Pentose phosphate cycle) (module M00004, complete in this genome)
8) D-Erythrose 4-phosphate + D-Xylulose 5-phosphate <=> D-Fructose 6-phosphate + D-Glyceraldehyde 3-phosphate. D-Fructose 6-phosphate + D-Glyceraldehyde 3-phosphate <=> D-Erythrose 4-phosphate + D-Xylulose 5-phosphate (R01067, EC 2.2.1.1). Catalysed by transketolase: VW41_15675, VW41_15680, VW41_16340, VW41_20045.
9) D-Fructose 6-phosphate <=> alpha-D-Glucose 6-phosphate. alpha-D-Glucose 6-phosphate <=> D-Fructose 6-phosphate (R13199, EC 5.3.1.9). Catalysed by glucose-6-phosphate isomerase: pgi (VW41_00660); glucose-6-phosphate isomerase, archaeal: VW41_03220, VW41_03225.
10) alpha-D-Glucose 6-phosphate <=> beta-D-Glucose 6-phosphate (R02739, EC 5.1.3.15, 5.3.1.9). Catalysed by glucose-6-phosphate 1-epimerase: VW41_08745; glucose-6-phosphate isomerase: pgi; glucose-6-phosphate isomerase, archaeal: VW41_03220, VW41_03225.

## Valine/isoleucine biosynthesis, pyruvate => valine / 2-oxobutanoate => isoleucine (module M00019, complete in this genome)
1) Pyruvate <=> (S)-2-Acetolactate. (S)-2-Acetolactate + CO2 <=> 2 Pyruvate (R00226, EC 2.2.1.6). Catalysed by acetolactate synthase I/II/III large subunit: VW41_03435, VW41_05035, VW41_10060, VW41_18040; acetolactate synthase I/III small subunit: ilvH (VW41_03440), VW41_05040; acetolactate synthase II small subunit: ilvM (VW41_18035).
2) (S)-2-Acetolactate <=> 3-Hydroxy-3-methyl-2-oxobutanoic acid (R05071, EC 1.1.1.86). Catalysed by ketol-acid reductoisomerase: VW41_18010.
3) 3-Hydroxy-3-methyl-2-oxobutanoic acid => (R)-2,3-Dihydroxy-3-methylbutanoate. (R)-2,3-Dihydroxy-3-methylbutanoate + NADP+ <=> 3-Hydroxy-3-methyl-2-oxobutanoic acid + NADPH + H+ (R04440, EC 1.1.1.86). Catalysed by ketol-acid reductoisomerase: VW41_18010.
- Alternative to steps 2-3: (S)-2-Acetolactate => (R)-2,3-Dihydroxy-3-methylbutanoate. (R)-2,3-Dihydroxy-3-methylbutanoate + NADP+ <=> (S)-2-Acetolactate + NADPH + H+ (R04439, EC 1.1.1.86). Catalysed by ketol-acid reductoisomerase: VW41_18010.
4) (R)-2,3-Dihydroxy-3-methylbutanoate <=> 3-Methyl-2-oxobutanoic acid. (R)-2,3-Dihydroxy-3-methylbutanoate <=> 3-Methyl-2-oxobutanoic acid + H2O (R04441, EC 4.2.1.9). Catalysed by dihydroxy-acid dehydratase: VW41_03265, VW41_18025.
5) 3-Methyl-2-oxobutanoic acid <=> L-Valine. L-Valine + 2-Oxoglutarate <=> 3-Methyl-2-oxobutanoic acid + L-Glutamate (R01214, EC 2.6.1.42). Catalysed by branched-chain amino acid aminotransferase: VW41_18030.
6) New starting compound: 2-Oxobutanoate <=> (S)-2-Aceto-2-hydroxybutanoate. Pyruvate + 2-Oxobutanoate <=> (S)-2-Aceto-2-hydroxybutanoate + CO2 (R08648, EC 2.2.1.6). Catalysed by acetolactate synthase I/II/III large subunit: VW41_03435, VW41_05035, VW41_10060, VW41_18040; acetolactate synthase I/III small subunit: ilvH, VW41_05040; acetolactate synthase II small subunit: ilvM.
7) (S)-2-Aceto-2-hydroxybutanoate <=> (R)-3-Hydroxy-3-methyl-2-oxopentanoate (R05069, EC 1.1.1.86). Catalysed by ketol-acid reductoisomerase: VW41_18010.
8) (R)-3-Hydroxy-3-methyl-2-oxopentanoate => (R)-2,3-Dihydroxy-3-methylpentanoate. (R)-2,3-Dihydroxy-3-methylpentanoate + NADP+ <=> (R)-3-Hydroxy-3-methyl-2-oxopentanoate + NADPH + H+ (R05068, EC 1.1.1.86). Catalysed by ketol-acid reductoisomerase: VW41_18010.
9) (R)-2,3-Dihydroxy-3-methylpentanoate <=> (S)-3-Methyl-2-oxopentanoic acid. (R)-2,3-Dihydroxy-3-methylpentanoate <=> (S)-3-Methyl-2-oxopentanoic acid + H2O (R05070, EC 4.2.1.9). Catalysed by dihydroxy-acid dehydratase: VW41_03265, VW41_18025.
10) (S)-3-Methyl-2-oxopentanoic acid <=> L-Isoleucine. L-Isoleucine + 2-Oxoglutarate <=> (S)-3-Methyl-2-oxopentanoic acid + L-Glutamate (R02199, EC 2.6.1.42). Catalysed by branched-chain amino acid aminotransferase: VW41_18030.

## Heme biosynthesis, plants and bacteria, glutamate => heme (module M00121, complete in this genome)
1) L-Glutamate <=> L-Glutamyl-tRNA(Glu). tRNA(Glu) + L-Glutamate + ATP <=> L-Glutamyl-tRNA(Glu) + Diphosphate + AMP (R05578, EC 6.1.1.17). Catalysed by glutamyl-tRNA synthetase: gltX (VW41_16185).
2) L-Glutamyl-tRNA(Glu) <=> (S)-4-Amino-5-oxopentanoate. L-Glutamyl-tRNA(Glu) + NADPH + H+ <=> (S)-4-Amino-5-oxopentanoate + tRNA(Glu) + NADP+ (R04109, EC 1.2.1.70). Catalysed by glutamyl-tRNA reductase: hemA (VW41_12660).
3) (S)-4-Amino-5-oxopentanoate <=> 5-Aminolevulinate. 5-Aminolevulinate <=> (S)-4-Amino-5-oxopentanoate (R02272, EC 5.4.3.8). Catalysed by glutamate-1-semialdehyde 2,1-aminomutase: VW41_03755.
4) 5-Aminolevulinate <=> Porphobilinogen. 2 5-Aminolevulinate <=> Porphobilinogen + 2 H2O (R00036, EC 4.2.1.24). Catalysed by porphobilinogen synthase: VW41_17705.
5) Porphobilinogen <=> Hydroxymethylbilane. 4 Porphobilinogen + H2O <=> Hydroxymethylbilane + 4 Ammonia (R00084, EC 2.5.1.61). Catalysed by hydroxymethylbilane synthase: hemC (VW41_17870).
6) Hydroxymethylbilane <=> Uroporphyrinogen III. Hydroxymethylbilane <=> Uroporphyrinogen III + H2O (R03165, EC 4.2.1.75). Catalysed by uroporphyrinogen-III synthase: hemD (VW41_17875).
7) Uroporphyrinogen III <=> Coproporphyrinogen III. Uroporphyrinogen III <=> Coproporphyrinogen III + 4 CO2 (R03197, EC 4.1.1.37). Catalysed by uroporphyrinogen decarboxylase: hemE (VW41_18120).
8) Coproporphyrinogen III <=> Protoporphyrinogen IX. Coproporphyrinogen III + Oxygen <=> Protoporphyrinogen IX + 2 CO2 + 2 H2O (R03220, EC 1.3.3.3). Catalysed by coproporphyrinogen III oxidase: VW41_16325. Alternatively: Coproporphyrinogen III + 2 S-Adenosyl-L-methionine <=> Protoporphyrinogen IX + 2 CO2 + 2 L-Methionine + 2 5'-Deoxyadenosine (R06895, EC 1.3.98.3). Catalysed by oxygen-independent coproporphyrinogen III oxidase: VW41_00060, VW41_01590.
9) Protoporphyrinogen IX <=> Protoporphyrin. Protoporphyrinogen IX + 3 Quinone <=> Protoporphyrin + 3 Hydroquinone (R09489, EC 1.3.5.3). Catalysed by menaquinone-dependent protoporphyrinogen oxidase: hemG (VW41_17660).
10) Protoporphyrin <=> Heme. Protoporphyrin + Fe2+ <=> Heme + 2 H+ (R00310, EC 4.98.1.1). Catalysed by protoporphyrin/coproporphyrin ferrochelatase: VW41_16670.

## Histidine biosynthesis, PRPP => histidine (module M00026, complete in this genome)
1) 5-Phospho-alpha-D-ribose 1-diphosphate <=> 1-(5-Phospho-D-ribosyl)-ATP. 1-(5-Phospho-D-ribosyl)-ATP + Diphosphate <=> ATP + 5-Phospho-alpha-D-ribose 1-diphosphate (R01071, EC 2.4.2.17). Catalysed by ATP phosphoribosyltransferase: hisG (VW41_14545).
2) 1-(5-Phospho-D-ribosyl)-ATP <=> Phosphoribosyl-AMP. 1-(5-Phospho-D-ribosyl)-ATP + H2O <=> Phosphoribosyl-AMP + Diphosphate (R04035, EC 3.6.1.31). Catalysed by phosphoribosyl-AMP cyclohydrolase / phosphoribosyl-ATP pyrophosphohydrolase: VW41_14580.
3) Phosphoribosyl-AMP <=> 5-(5-Phospho-D-ribosylaminoformimino)-1-(5-phosphoribosyl)-imidazole-4-carboxamide. Phosphoribosyl-AMP + H2O <=> 5-(5-Phospho-D-ribosylaminoformimino)-1-(5-phosphoribosyl)-imidazole-4-carboxamide (R04037, EC 3.5.4.19). Catalysed by phosphoribosyl-AMP cyclohydrolase / phosphoribosyl-ATP pyrophosphohydrolase: VW41_14580.
4) 5-(5-Phospho-D-ribosylaminoformimino)-1-(5-phosphoribosyl)-imidazole-4-carboxamide <=> N-(5'-Phospho-D-1'-ribulosylformimino)-5-amino-1-(5''-phospho-D-ribosyl)-4-imidazolecarboxamide (R04640, EC 5.3.1.16). Catalysed by phosphoribosylformimino-5-aminoimidazole carboxamide ribotide isomerase: VW41_14570.
5) N-(5'-Phospho-D-1'-ribulosylformimino)-5-amino-1-(5''-phospho-D-ribosyl)-4-imidazolecarboxamide <=> D-erythro-1-(Imidazol-4-yl)glycerol 3-phosphate. N-(5'-Phospho-D-1'-ribulosylformimino)-5-amino-1-(5''-phospho-D-ribosyl)-4-imidazolecarboxamide + L-Glutamine <=> D-erythro-1-(Imidazol-4-yl)glycerol 3-phosphate + 1-(5'-Phosphoribosyl)-5-amino-4-imidazolecarboxamide + L-Glutamate (R04558, EC 4.3.2.10). Catalysed by imidazole glycerol-phosphate synthase subunit HisF: VW41_14575; imidazole glycerol-phosphate synthase subunit HisH: hisH (VW41_14565).
6) D-erythro-1-(Imidazol-4-yl)glycerol 3-phosphate <=> 3-(Imidazol-4-yl)-2-oxopropyl phosphate. D-erythro-1-(Imidazol-4-yl)glycerol 3-phosphate <=> 3-(Imidazol-4-yl)-2-oxopropyl phosphate + H2O (R03457, EC 4.2.1.19). Catalysed by imidazoleglycerol-phosphate dehydratase / histidinol-phosphatase: VW41_14560.
7) 3-(Imidazol-4-yl)-2-oxopropyl phosphate <=> L-Histidinol phosphate. L-Histidinol phosphate + 2-Oxoglutarate <=> 3-(Imidazol-4-yl)-2-oxopropyl phosphate + L-Glutamate (R03243, EC 2.6.1.9). Catalysed by histidinol-phosphate aminotransferase: VW41_14555.
8) L-Histidinol phosphate <=> L-Histidinol. L-Histidinol phosphate + H2O <=> L-Histidinol + Orthophosphate (R03013, EC 3.1.3.15). Catalysed by imidazoleglycerol-phosphate dehydratase / histidinol-phosphatase: VW41_14560.
9) L-Histidinol <=> L-Histidinal. L-Histidinol + NAD+ <=> L-Histidinal + NADH + H+ (R03012, EC 1.1.1.23). Catalysed by histidinol dehydrogenase: hisD (VW41_14550).
10) L-Histidinal <=> L-Histidine. L-Histidinal + H2O + NAD+ <=> L-Histidine + NADH + H+ (R01163, EC 1.1.1.23). Catalysed by histidinol dehydrogenase: hisD.

## KDO2-lipid A biosynthesis, Raetz pathway, LpxL-LpxM type (module M00060, complete in this genome)
1) UDP-N-acetyl-alpha-D-glucosamine <=> UDP-3-O-(3-hydroxytetradecanoyl)-N-acetylglucosamine. (3R)-3-Hydroxytetradecanoyl-[acyl-carrier protein] + UDP-N-acetyl-alpha-D-glucosamine <=> Acyl-carrier protein + UDP-3-O-(3-hydroxytetradecanoyl)-N-acetylglucosamine (R04567, EC 2.3.1.129). Catalysed by UDP-N-acetylglucosamine acyltransferase: VW41_03875.
2) UDP-3-O-(3-hydroxytetradecanoyl)-N-acetylglucosamine <=> UDP-3-O-(3-hydroxytetradecanoyl)-D-glucosamine. UDP-3-O-(3-hydroxytetradecanoyl)-N-acetylglucosamine + H2O <=> UDP-3-O-(3-hydroxytetradecanoyl)-D-glucosamine + Acetate (R04587, EC 3.5.1.108). Catalysed by UDP-3-O-[3-hydroxymyristoyl] N-acetylglucosamine deacetylase: lpxC (VW41_03525).
3) UDP-3-O-(3-hydroxytetradecanoyl)-D-glucosamine <=> UDP-2,3-bis(3-hydroxytetradecanoyl)glucosamine. UDP-3-O-(3-hydroxytetradecanoyl)-D-glucosamine + (3R)-3-Hydroxytetradecanoyl-[acyl-carrier protein] <=> UDP-2,3-bis(3-hydroxytetradecanoyl)glucosamine + Acyl-carrier protein (R04550, EC 2.3.1.191). Catalysed by UDP-3-O-[3-hydroxymyristoyl] glucosamine N-acyltransferase: lpxD (VW41_03865).
4) UDP-2,3-bis(3-hydroxytetradecanoyl)glucosamine <=> Lipid X. UDP-2,3-bis(3-hydroxytetradecanoyl)glucosamine + H2O <=> UMP + Lipid X (R04549, EC 3.6.1.54). Catalysed by UDP-2,3-diacylglucosamine hydrolase: VW41_16505.
5) UDP-2,3-bis(3-hydroxytetradecanoyl)glucosamine + Lipid X <=> Lipid A disaccharide. UDP-2,3-bis(3-hydroxytetradecanoyl)glucosamine + Lipid X <=> UDP + Lipid A disaccharide (R04606, EC 2.4.1.182). Catalysed by lipid-A-disaccharide synthase: lpxB (VW41_03880).
6) Lipid A disaccharide <=> 2,3,2'3'-Tetrakis(3-hydroxytetradecanoyl)-D-glucosaminyl-1,6-beta-D-glucosamine 1,4'-bisphosphate. ATP + Lipid A disaccharide <=> ADP + 2,3,2'3'-Tetrakis(3-hydroxytetradecanoyl)-D-glucosaminyl-1,6-beta-D-glucosamine 1,4'-bisphosphate (R04657, EC 2.7.1.130). Catalysed by tetraacyldisaccharide 4'-kinase: lpxK (VW41_07225).
7) 2,3,2'3'-Tetrakis(3-hydroxytetradecanoyl)-D-glucosaminyl-1,6-beta-D-glucosamine 1,4'-bisphosphate <=> 3-Deoxy-D-manno-octulosonyl-lipid IV(A). 2,3,2'3'-Tetrakis(3-hydroxytetradecanoyl)-D-glucosaminyl-1,6-beta-D-glucosamine 1,4'-bisphosphate + CMP-3-deoxy-D-manno-octulosonate <=> 3-Deoxy-D-manno-octulosonyl-lipid IV(A) + CMP (R04658, EC 2.4.99.12). Catalysed by 3-deoxy-D-manno-octulosonic-acid transferase: VW41_00210.
8) 3-Deoxy-D-manno-octulosonyl-lipid IV(A) <=> KDO2-lipid IVA. 3-Deoxy-D-manno-octulosonyl-lipid IV(A) + CMP-3-deoxy-D-manno-octulosonate <=> KDO2-lipid IVA + CMP (R05074, EC 2.4.99.13). Catalysed by 3-deoxy-D-manno-octulosonic-acid transferase: VW41_00210.
9) KDO2-lipid IVA <=> Lauroyl-KDO2-lipid IV(A). Dodecanoyl-[acyl-carrier protein] + KDO2-lipid IVA <=> Lauroyl-KDO2-lipid IV(A) + Acyl-carrier protein (R05146, EC 2.3.1.241). Catalysed by Kdo2-lipid IVA lauroyltransferase/acyltransferase: VW41_07930.
10) Lauroyl-KDO2-lipid IV(A) <=> KDO2-lipid A. Tetradecanoyl-[acp] + Lauroyl-KDO2-lipid IV(A) <=> KDO2-lipid A + Acyl-carrier protein (R05075, EC 2.3.1.243). Catalysed by lauroyl-Kdo2-lipid IVA myristoyltransferase: VW41_13290.

## Glycolysis (Embden-Meyerhof pathway), glucose => pyruvate (module M00001, complete in this genome)
1) alpha-D-Glucose <=> alpha-D-Glucose 6-phosphate. ATP + alpha-D-Glucose <=> ADP + alpha-D-Glucose 6-phosphate (R01786, EC 2.7.1.2). Catalysed by glucokinase: glk (VW41_16120).
2) alpha-D-Glucose 6-phosphate <=> D-Fructose 6-phosphate. Reaction R13199 (pgi, VW41_03220, VW41_03225), as in step 9 of module M00004.
3) D-Fructose 6-phosphate <=> D-Fructose 1,6-bisphosphate. ATP + D-Fructose 6-phosphate <=> ADP + D-Fructose 1,6-bisphosphate (R00756, EC 2.7.1.11). Catalysed by 6-phosphofructokinase 1: VW41_00350; 6-phosphofructokinase 2: VW41_08965.
4) D-Fructose 1,6-bisphosphate <=> Glycerone phosphate + D-Glyceraldehyde 3-phosphate (R01068, EC 4.1.2.13). Catalysed by fructose-bisphosphate aldolase, class II: VW41_20030; fructose-bisphosphate aldolase, class I: VW41_14865.
5) Glycerone phosphate <=> D-Glyceraldehyde 3-phosphate. D-Glyceraldehyde 3-phosphate <=> Glycerone phosphate (R01015, EC 5.3.1.1). Catalysed by triosephosphate isomerase (TIM): VW41_00385.
6) D-Glyceraldehyde 3-phosphate <=> 3-Phospho-D-glyceroyl phosphate. D-Glyceraldehyde 3-phosphate + Orthophosphate + NAD+ <=> 3-Phospho-D-glyceroyl phosphate + NADH + H+ (R01061, EC 1.2.1.12). Catalysed by glyceraldehyde 3-phosphate dehydrogenase (phosphorylating): VW41_08750, VW41_12830.
7) 3-Phospho-D-glyceroyl phosphate <=> 3-Phospho-D-glycerate. ATP + 3-Phospho-D-glycerate <=> ADP + 3-Phospho-D-glyceroyl phosphate (R01512, EC 2.7.2.3). Catalysed by phosphoglycerate kinase: VW41_20035.
8) 3-Phospho-D-glycerate <=> 2-Phospho-D-glycerate. 2-Phospho-D-glycerate <=> 3-Phospho-D-glycerate (R01518, EC 5.4.2.11, 5.4.2.12). Catalysed by 2,3-bisphosphoglycerate-dependent phosphoglycerate mutase: gpmA (VW41_06105); 2,3-bisphosphoglycerate-independent phosphoglycerate mutase: VW41_00290; 2,3-bisphosphoglycerate-dependent phosphoglycerate mutase: VW41_03055.
9) 2-Phospho-D-glycerate <=> Phosphoenolpyruvate. 2-Phospho-D-glycerate <=> Phosphoenolpyruvate + H2O (R00658, EC 4.2.1.11). Catalysed by enolase 1/2/3: VW41_12540, eno (VW41_19145).
10) Phosphoenolpyruvate <=> Pyruvate. ATP + Pyruvate <=> ADP + Phosphoenolpyruvate (R00200, EC 2.7.1.40). Catalysed by pyruvate kinase: VW41_09185, VW41_13255.

## Lysine biosynthesis, succinyl-DAP pathway, aspartate => lysine (module M00016, complete in this genome)
1) L-Aspartate <=> 4-Phospho-L-aspartate. ATP + L-Aspartate <=> ADP + 4-Phospho-L-aspartate (R00480, EC 2.7.2.4). Catalysed by aspartate kinase: VW41_00655; bifunctional aspartokinase / homoserine dehydrogenase 1: thrA (VW41_03115); bifunctional aspartokinase / homoserine dehydrogenase 2: metL (VW41_00475).
2) 4-Phospho-L-aspartate <=> L-Aspartate 4-semialdehyde. L-Aspartate 4-semialdehyde + Orthophosphate + NADP+ <=> 4-Phospho-L-aspartate + NADPH + H+ (R02291, EC 1.2.1.11). Catalysed by aspartate-semialdehyde dehydrogenase: VW41_22180.
3) L-Aspartate 4-semialdehyde <=> (2S,4S)-4-Hydroxy-2,3,4,5-tetrahydrodipicolinate. L-Aspartate 4-semialdehyde + Pyruvate <=> (2S,4S)-4-Hydroxy-2,3,4,5-tetrahydrodipicolinate + H2O (R10147, EC 4.3.3.7). Catalysed by 4-hydroxy-tetrahydrodipicolinate synthase: VW41_16450.
4) (2S,4S)-4-Hydroxy-2,3,4,5-tetrahydrodipicolinate <=> 2,3,4,5-Tetrahydrodipicolinate. 2,3,4,5-Tetrahydrodipicolinate + NAD+ + H2O <=> (2S,4S)-4-Hydroxy-2,3,4,5-tetrahydrodipicolinate + NADH + H+ (R04198, EC 1.17.1.8). Catalysed by 4-hydroxy-tetrahydrodipicolinate reductase: VW41_03290. Alternatively: 2,3,4,5-Tetrahydrodipicolinate + NADP+ + H2O <=> (2S,4S)-4-Hydroxy-2,3,4,5-tetrahydrodipicolinate + NADPH + H+ (R04199, EC 1.17.1.8). Catalysed by 4-hydroxy-tetrahydrodipicolinate reductase: VW41_03290.
5) 2,3,4,5-Tetrahydrodipicolinate <=> N-Succinyl-2-L-amino-6-oxoheptanedioate. Succinyl-CoA + 2,3,4,5-Tetrahydrodipicolinate + H2O <=> CoA + N-Succinyl-2-L-amino-6-oxoheptanedioate (R04365, EC 2.3.1.117). Catalysed by 2,3,4,5-tetrahydropyridine-2,6-dicarboxylate N-succinyltransferase: dapD (VW41_03800).
6) N-Succinyl-2-L-amino-6-oxoheptanedioate <=> N-Succinyl-LL-2,6-diaminoheptanedioate. N-Succinyl-LL-2,6-diaminoheptanedioate + 2-Oxoglutarate <=> N-Succinyl-2-L-amino-6-oxoheptanedioate + L-Glutamate (R04475, EC 2.6.1.17). Catalysed by acetylornithine/N-succinyldiaminopimelate aminotransferase: argD (VW41_21880).
7) N-Succinyl-LL-2,6-diaminoheptanedioate <=> LL-2,6-Diaminoheptanedioate. N-Succinyl-LL-2,6-diaminoheptanedioate + H2O <=> Succinate + LL-2,6-Diaminoheptanedioate (R02734, EC 3.5.1.18). Catalysed by succinyl-diaminopimelate desuccinylase: VW41_10935, VW41_16415.
8) LL-2,6-Diaminoheptanedioate <=> meso-2,6-Diaminoheptanedioate (R02735, EC 5.1.1.7). Catalysed by diaminopimelate epimerase: dapF (VW41_17845).
9) meso-2,6-Diaminoheptanedioate <=> L-Lysine. meso-2,6-Diaminoheptanedioate <=> L-Lysine + CO2 (R00451, EC 4.1.1.20). Catalysed by diaminopimelate decarboxylase: VW41_19405.

## Methionine biosynthesis, aspartate => homoserine => methionine (module M00017, complete in this genome)
1) L-Aspartate <=> 4-Phospho-L-aspartate. Reaction R00480 (VW41_00655, thrA, metL), as in step 1 of module M00016.
2) 4-Phospho-L-aspartate <=> L-Aspartate 4-semialdehyde. Reaction R02291 (VW41_22180), as in step 2 of module M00016.
3) L-Aspartate 4-semialdehyde <=> L-Homoserine. L-Homoserine + NAD+ <=> L-Aspartate 4-semialdehyde + NADH + H+ (R01773, EC 1.1.1.3). Catalysed by bifunctional aspartokinase / homoserine dehydrogenase 1: thrA; bifunctional aspartokinase / homoserine dehydrogenase 2: metL. Alternatively: L-Homoserine + NADP+ <=> L-Aspartate 4-semialdehyde + NADPH + H+ (R01775, EC 1.1.1.3). Catalysed by bifunctional aspartokinase / homoserine dehydrogenase 1: thrA; bifunctional aspartokinase / homoserine dehydrogenase 2: metL.
4) L-Homoserine <=> O-Succinyl-L-homoserine. Succinyl-CoA + L-Homoserine <=> CoA + O-Succinyl-L-homoserine (R01777, EC 2.3.1.46). Catalysed by homoserine O-acetyltransferase/O-succinyltransferase: VW41_18555; homoserine O-succinyltransferase/O-acetyltransferase: VW41_00575.
5) O-Succinyl-L-homoserine <=> L-Cystathionine. O-Succinyl-L-homoserine + L-Cysteine <=> L-Cystathionine + Succinate (R03260, EC 2.5.1.48). Catalysed by cystathionine gamma-synthase: VW41_00470.
6) From the product of step 3: L-Homoserine <=> O-Phospho-L-homoserine. ATP + L-Homoserine <=> ADP + O-Phospho-L-homoserine (R01771, EC 2.7.1.39). Catalysed by homoserine kinase: VW41_03120.
7) O-Phospho-L-homoserine <=> L-Cystathionine. Reaction R13363. No gene is listed for this step.
8) L-Cystathionine <=> L-Homocysteine. L-Cystathionine + H2O <=> L-Homocysteine + Ammonia + Pyruvate (R01286, EC 4.4.1.13). Catalysed by cysteine-S-conjugate beta-lyase: VW41_20325; cysteine-S-conjugate beta-lyase: VW41_13380.
9) L-Homocysteine <=> L-Methionine. 5-Methyltetrahydrofolate + L-Homocysteine <=> Tetrahydrofolate + L-Methionine (R00946, EC 2.1.1.13). Catalysed by 5-methyltetrahydrofolate--homocysteine methyltransferase: metH (VW41_00600). Alternatively: 5-Methyltetrahydropteroyltri-L-glutamate + L-Homocysteine <=> Tetrahydropteroyltri-L-glutamate + L-Methionine (R04405, EC 2.1.1.14). Catalysed by 5-methyltetrahydropteroyltriglutamate--homocysteine methyltransferase: VW41_10015, VW41_17760.

## Pimeloyl-ACP biosynthesis, BioC-BioH pathway, malonyl-ACP => pimeloyl-ACP (module M00572, complete in this genome)
1) Malonyl-[acyl-carrier protein] <=> Malonyl-[acp] methyl ester. S-Adenosyl-L-methionine + Malonyl-[acyl-carrier protein] <=> S-Adenosyl-L-homocysteine + Malonyl-[acp] methyl ester (R09543, EC 2.1.1.197). Catalysed by malonyl-CoA O-methyltransferase: VW41_06195.
2) Malonyl-[acp] methyl ester <=> 3-Ketoglutaryl-[acp] methyl ester. Malonyl-[acp] methyl ester + Malonyl-[acyl-carrier protein] <=> 3-Ketoglutaryl-[acp] methyl ester + CO2 + Acyl-carrier protein (R10115, EC 2.3.1.179, 2.3.1.41). Catalysed by 3-oxoacyl-[acyl-carrier-protein] synthase I: VW41_06865; 3-oxoacyl-[acyl-carrier-protein] synthase II: VW41_08175, VW41_19520.
3) 3-Ketoglutaryl-[acp] methyl ester <=> 3-Hydroxyglutaryl-[acp] methyl ester. 3-Ketoglutaryl-[acp] methyl ester + NADPH + H+ <=> 3-Hydroxyglutaryl-[acp] methyl ester + NADP+ (R10116, EC 1.1.1.100). Catalysed by 3-oxoacyl-[acyl-carrier protein] reductase: fabG, VW41_11220.
4) 3-Hydroxyglutaryl-[acp] methyl ester <=> Enoylglutaryl-[acp] methyl ester. 3-Hydroxyglutaryl-[acp] methyl ester <=> Enoylglutaryl-[acp] methyl ester + H2O (R10117, EC 4.2.1.59). Catalysed by 3-hydroxyacyl-[acyl-carrier-protein] dehydratase: VW41_03870.
5) Enoylglutaryl-[acp] methyl ester <=> Glutaryl-[acp] methyl ester. Enoylglutaryl-[acp] methyl ester + NADPH + H+ <=> Glutaryl-[acp] methyl ester + NADP+ (R10118, EC 1.3.1.10). Catalysed by enoyl-[acyl-carrier protein] reductase I: VW41_12075.
6) Glutaryl-[acp] methyl ester <=> 3-Ketopimeloyl-[acp] methyl ester. Glutaryl-[acp] methyl ester + Malonyl-[acyl-carrier protein] <=> 3-Ketopimeloyl-[acp] methyl ester + CO2 + Acyl-carrier protein (R10119, EC 2.3.1.179, 2.3.1.41). Catalysed by 3-oxoacyl-[acyl-carrier-protein] synthase I: VW41_06865; 3-oxoacyl-[acyl-carrier-protein] synthase II: VW41_08175, VW41_19520.
7) 3-Ketopimeloyl-[acp] methyl ester <=> 3-Hydroxypimeloyl-[acp] methyl ester. 3-Ketopimeloyl-[acp] methyl ester + NADPH + H+ <=> 3-Hydroxypimeloyl-[acp] methyl ester + NADP+ (R10120, EC 1.1.1.100). Catalysed by 3-oxoacyl-[acyl-carrier protein] reductase: fabG, VW41_11220.
8) 3-Hydroxypimeloyl-[acp] methyl ester <=> Enoylpimeloyl-[acp] methyl ester. 3-Hydroxypimeloyl-[acp] methyl ester <=> Enoylpimeloyl-[acp] methyl ester + H2O (R10121, EC 4.2.1.59). Catalysed by 3-hydroxyacyl-[acyl-carrier-protein] dehydratase: VW41_03870.
9) Enoylpimeloyl-[acp] methyl ester <=> Pimeloyl-[acyl-carrier protein] methyl ester. Enoylpimeloyl-[acp] methyl ester + NADPH + H+ <=> Pimeloyl-[acyl-carrier protein] methyl ester + NADP+ (R10122, EC 1.3.1.10). Catalysed by enoyl-[acyl-carrier protein] reductase I: VW41_12075.
10) Pimeloyl-[acyl-carrier protein] methyl ester <=> Pimeloyl-[acyl-carrier protein]. Pimeloyl-[acyl-carrier protein] methyl ester + H2O <=> Pimeloyl-[acyl-carrier protein] + Methanol (R09725, EC 3.1.1.85). Catalysed by pimeloyl-[acyl-carrier protein] methyl ester esterase: VW41_22110.

## Riboflavin biosynthesis, plants and bacteria, GTP => riboflavin/FMN/FAD (module M00125, complete in this genome)
1) GTP <=> 2,5-Diamino-6-(5-phospho-D-ribosylamino)pyrimidin-4(3H)-one. GTP + 4 H2O <=> Formate + 2,5-Diamino-6-(5-phospho-D-ribosylamino)pyrimidin-4(3H)-one + 2 Orthophosphate (R00425, EC 3.5.4.25). Catalysed by GTP cyclohydrolase II: ribA (VW41_12165).
2) 2,5-Diamino-6-(5-phospho-D-ribosylamino)pyrimidin-4(3H)-one <=> 5-Amino-6-(5'-phosphoribosylamino)uracil. 2,5-Diamino-6-(5-phospho-D-ribosylamino)pyrimidin-4(3H)-one + H2O <=> 5-Amino-6-(5'-phosphoribosylamino)uracil + Ammonia (R03459, EC 3.5.4.26). Catalysed by diaminohydroxyphosphoribosylaminopyrimidine deaminase / 5-amino-6-(5-phosphoribosylamino)uracil reductase: ribD (VW41_04755).
3) 5-Amino-6-(5'-phosphoribosylamino)uracil <=> 5-Amino-6-(5'-phospho-D-ribitylamino)uracil. 5-Amino-6-(5'-phospho-D-ribitylamino)uracil + NADP+ <=> 5-Amino-6-(5'-phosphoribosylamino)uracil + NADPH + H+ (R03458, EC 1.1.1.193). Catalysed by diaminohydroxyphosphoribosylaminopyrimidine deaminase / 5-amino-6-(5-phosphoribosylamino)uracil reductase: ribD.
4) 5-Amino-6-(5'-phospho-D-ribitylamino)uracil <=> 5-Amino-6-(1-D-ribitylamino)uracil. 5-Amino-6-(5'-phospho-D-ribitylamino)uracil + H2O <=> 5-Amino-6-(1-D-ribitylamino)uracil + Orthophosphate (R07280, EC 3.1.3.104). Catalysed by FMN hydrolase / 5-amino-6-(5-phospho-D-ribitylamino)uracil phosphatase: VW41_06880; FMN hydrolase / 5-amino-6-(5-phospho-D-ribitylamino)uracil phosphatase: VW41_17830.
5) New starting compound: D-Ribulose 5-phosphate <=> L-3,4-Dihydroxybutan-2-one 4-phosphate. D-Ribulose 5-phosphate <=> L-3,4-Dihydroxybutan-2-one 4-phosphate + Formate (R07281, EC 4.1.99.12). Catalysed by 3,4-dihydroxy 2-butanone 4-phosphate synthase: ribB (VW41_20465).
6) 5-Amino-6-(1-D-ribitylamino)uracil + L-3,4-Dihydroxybutan-2-one 4-phosphate <=> 6,7-Dimethyl-8-(D-ribityl)lumazine. 5-Amino-6-(1-D-ribitylamino)uracil + L-3,4-Dihydroxybutan-2-one 4-phosphate <=> 6,7-Dimethyl-8-(D-ribityl)lumazine + 2 H2O + Orthophosphate (R04457, EC 2.5.1.78). Catalysed by 6,7-dimethyl-8-ribityllumazine synthase: ribH (VW41_04760).
7) 6,7-Dimethyl-8-(D-ribityl)lumazine <=> Riboflavin. 2 6,7-Dimethyl-8-(D-ribityl)lumazine <=> Riboflavin + 5-Amino-6-(1-D-ribitylamino)uracil (R00066, EC 2.5.1.9). Catalysed by riboflavin synthase: VW41_09230.
8) Riboflavin <=> FMN. ATP + Riboflavin <=> ADP + FMN (R00549, EC 2.7.1.26). Catalysed by riboflavin kinase / FMN adenylyltransferase: VW41_03190.
9) FMN <=> FAD. ATP + FMN <=> Diphosphate + FAD (R00161, EC 2.7.7.2). Catalysed by riboflavin kinase / FMN adenylyltransferase: VW41_03190.

## Menaquinone biosynthesis, chorismate (+ polyprenyl-PP) => menaquinol (module M00116, complete in this genome)
1) Chorismate <=> Isochorismate (R01717, EC 5.4.4.2). Catalysed by menaquinone-specific isochorismate synthase: VW41_15540.
2) Isochorismate <=> 2-Succinyl-5-enolpyruvyl-6-hydroxy-3-cyclohexene-1-carboxylate. Isochorismate + 2-Oxoglutarate <=> 2-Succinyl-5-enolpyruvyl-6-hydroxy-3-cyclohexene-1-carboxylate + CO2 (R08165, EC 2.2.1.9). Catalysed by 2-succinyl-5-enolpyruvyl-6-hydroxy-3-cyclohexene-1-carboxylate synthase: VW41_15535.
3) 2-Succinyl-5-enolpyruvyl-6-hydroxy-3-cyclohexene-1-carboxylate <=> (1R,6R)-6-Hydroxy-2-succinylcyclohexa-2,4-diene-1-carboxylate. 2-Succinyl-5-enolpyruvyl-6-hydroxy-3-cyclohexene-1-carboxylate <=> (1R,6R)-6-Hydroxy-2-succinylcyclohexa-2,4-diene-1-carboxylate + Pyruvate (R08166, EC 4.2.99.20). Catalysed by 2-succinyl-6-hydroxy-2,4-cyclohexadiene-1-carboxylate synthase: VW41_15530.
4) (1R,6R)-6-Hydroxy-2-succinylcyclohexa-2,4-diene-1-carboxylate <=> 2-Succinylbenzoate. 2-Succinylbenzoate + H2O <=> (1R,6R)-6-Hydroxy-2-succinylcyclohexa-2,4-diene-1-carboxylate (R04031, EC 4.2.1.113). Catalysed by o-succinylbenzoate synthase: VW41_15520.
5) 2-Succinylbenzoate <=> 2-Succinylbenzoyl-CoA. ATP + 2-Succinylbenzoate + CoA <=> AMP + Diphosphate + 2-Succinylbenzoyl-CoA (R04030, EC 6.2.1.26). Catalysed by o-succinylbenzoate---CoA ligase: VW41_15515.
6) 2-Succinylbenzoyl-CoA <=> 1,4-Dihydroxy-2-naphthoyl-CoA. 2-Succinylbenzoyl-CoA <=> 1,4-Dihydroxy-2-naphthoyl-CoA + H2O (R07263, EC 4.1.3.36). Catalysed by naphthoate synthase: VW41_15525.
7) 1,4-Dihydroxy-2-naphthoyl-CoA <=> 1,4-Dihydroxy-2-naphthoate. 1,4-Dihydroxy-2-naphthoyl-CoA + H2O <=> 1,4-Dihydroxy-2-naphthoate + CoA (R07262, EC 3.1.2.28). Catalysed by 1,4-dihydroxy-2-naphthoyl-CoA hydrolase: VW41_09130.
8) 1,4-Dihydroxy-2-naphthoate + all-trans-Polyprenyl diphosphate <=> Demethylmenaquinol. all-trans-Polyprenyl diphosphate + 1,4-Dihydroxy-2-naphthoate <=> Demethylmenaquinol + Diphosphate + CO2 (R10757, EC 2.5.1.74). Catalysed by 1,4-dihydroxy-2-naphthoate polyprenyltransferase: VW41_00430.
9) Demethylmenaquinol <=> Menaquinol. Demethylmenaquinol + S-Adenosyl-L-methionine <=> Menaquinol + S-Adenosyl-L-homocysteine (R09736, EC 2.1.1.163). Catalysed by demethylmenaquinone methyltransferase / 2-methoxy-6-polyprenyl-1,4-benzoquinol methylase: ubiE (VW41_17740).

## Ubiquinone biosynthesis, prokaryotes, chorismate (+ polyprenyl-PP) => ubiquinol (module M00117, complete in this genome)
1) Chorismate <=> 4-Hydroxybenzoate. 4-Hydroxybenzoate + Pyruvate <=> Chorismate (R01302, EC 4.1.3.40). Catalysed by chorismate lyase: ubiC (VW41_00720).
2) 4-Hydroxybenzoate + all-trans-Polyprenyl diphosphate <=> 4-Hydroxy-3-polyprenylbenzoate. all-trans-Polyprenyl diphosphate + 4-Hydroxybenzoate <=> 4-Hydroxy-3-polyprenylbenzoate + Diphosphate (R05000, EC 2.5.1.39). Catalysed by 4-hydroxybenzoate polyprenyltransferase: ubiA (VW41_00725).
